Glyoxylate Metabolism in an organism or community that the file does not name
Subsystem of SRR9274822.asm1 (Gibbons-Lab/2021_microbiome_course_data), a genome-scale metabolic model of an organism or community that the file does not name. It holds 4 reactions and 3 genes.
The model file names no subsystems; reactions are grouped by the subsystem or pathway that their identifiers have in BiGG, VMH, KEGG or MetaCyc, so a group may be only a fragment of its pathway.

1. Dehydroglycine Hydratase
   Dehydroglycine + H2O + H+ => Glyoxylate + Ammonium  (cytosol)
   Genes: none (spontaneous)

2. Glycolate dehydrogenase (NAD), EC 1.1.1.26, 1.1.1.29, 1.1.1.79
   Glyoxylate + H+ + NADH => Glycolate + NAD+  (cytosol)
   Genes: k141_42_24 or k141_61_140

3. Glycolate dehydrogenase (NADP), EC 1.1.1.79
   Glyoxylate + H+ + NADPH => Glycolate + NADP+  (cytosol)
   Genes: k141_61_140

4. Glycerate kinase, EC 2.7.1.31
   ATP + (R)-Glycerate => 3-Phospho-D-glycerate + ADP + H+  (cytosol)
   Genes: k141_30_95

Genes: k141_30_95, k141_42_24, k141_61_140